Amino Acid Biosynthesis in an organism or community that the file does not name
Subsystem of 2015_09_11_model (marichards/methanococcus), a genome-scale metabolic model of an organism or community that the file does not name. It holds 13 reactions and 10 genes.

- L-Aspartate + 2-Oxoglutarate <=> Oxaloacetate + L-Glutamate in the cytosol. L-Aspartate:2-oxoglutarate aminotransferase (EC 2.6.1.1), encoded by mmp1396 or mmp1216 or mmp1072 or mmp0391 or mmp1527.
- 2-Oxoglutarate + L-Tyrosine <=> L-Glutamate + p-hydroxyphenylpyruvate in the cytosol. L-Tyrosine:2-oxoglutarate aminotransferase (EC 2.6.1.1, 2.6.1.9, 2.6.1.5, 2.6.1.57), encoded by (mmp0315 and mmp0316) or (mmp0713 and mmp0714).
- 2-Oxoglutarate + L-Isoleucine <=> L-Glutamate + 3MOP in the cytosol. L-Isoleucine:2-oxoglutarate aminotransferase (EC 2.6.1.42), encoded by mmp0132.
- 2-Oxoglutarate + L-Valine <=> 3-Methyl-2-oxobutanoate + L-Glutamate in the cytosol. L-Valine:2-oxoglutarate aminotransferase (EC 2.6.1.42, 2.6.1.6), encoded by mmp0132.
- 2-Oxoglutarate + L-Phenylalanine <=> L-Glutamate + Phenylpyruvate in the cytosol. L-Phenylalanine:2-oxoglutarate aminotransferase (EC 2.6.1.1, 2.6.1.9, 2.6.1.5, 2.6.1.57, 2.6.1.58), encoded by (mmp0315 and mmp0316) or (mmp0713 and mmp0714).
- 2-Oxoglutarate + 4-Hydroxy-L-glutamate <=> L-Glutamate + 4-Hydroxy-2-oxoglutarate in the cytosol. 4-Hydroxy-L-glutamate:2-oxoglutarate aminotransferase (EC 2.6.1.23, 2.6.1.1), encoded by mmp1396 or mmp1216 or mmp1072.
- 2-Oxoglutarate + L-Tryptophan <=> L-Glutamate + Indole-3-pyruvate in the cytosol. L-Tryptophan:2-oxoglutarate aminotransferase (EC 2.6.1.27), encoded by (mmp0315 and mmp0316) or (mmp0713 and mmp0714).
- CoA + Oxidizedferredoxin + Indole-3-pyruvate <=> H + CO2 + Reducedferredoxin + S-2-(indol-3-yl)acetyl-CoA in the cytosol. indolepyruvate ferredoxin oxidoreductase, encoded by (mmp0315 and mmp0316) or (mmp0713 and mmp0714).
- CoA + Oxidizedferredoxin + p-hydroxyphenylpyruvate <=> H + CO2 + Reducedferredoxin + 4-Hydroxyphenylacetyl-CoA in the cytosol. Hydroxyphenylpyruvate ferredoxin oxidoreductase, encoded by (mmp0315 and mmp0316) or (mmp0713 and mmp0714).
- CoA + Oxidizedferredoxin + Phenylpyruvate <=> H + CO2 + Reducedferredoxin + Phenylacetyl-CoA in the cytosol. Phenylpyruvate ferredoxin oxidoreductase, encoded by (mmp0315 and mmp0316) or (mmp0713 and mmp0714).
- H + CoA + ATP + Indoleacetate => PPi + AMP + S-2-(indol-3-yl)acetyl-CoA in the cytosol. Indoleacetate:CoA ligase, encoded by (mmp0315 and mmp0316) or (mmp0713 and mmp0714).
- H + CoA + ATP + 4-Hydroxyphenylacetate => PPi + AMP + 4-Hydroxyphenylacetyl-CoA in the cytosol. 4-Hydroxyphenylacetate:CoA ligase (AMP-forming) (EC 6.2.1.30, 6.2.1.-), encoded by (mmp0315 and mmp0316) or (mmp0713 and mmp0714).
- CoA + ATP + PACT => PPi + AMP + Phenylacetyl-CoA in the cytosol. Phenylacetate:CoA ligase (EC 6.2.1.30), encoded by (mmp0315 and mmp0316) or (mmp0713 and mmp0714).